KBase model GCF_000022565.1: Fatty Acid Degradation
Organism: Acidobacterium capsulatum ATCC 51196
3 reactions and 5 genes.
The model file names no subsystems; reactions are grouped by the subsystem or pathway that their identifiers have in BiGG, VMH, KEGG or MetaCyc, so a group may be only a fragment of its pathway.

reaction | equation | compartment | EC | gene rule | PMID
rxn01451_c0: (S)-3-Hydroxybutanoyl-CoA:NAD+ oxidoreductase | NAD + (S)-3-Hydroxybutyryl-CoA ⇌ NADH + H+ + Acetoacetyl-CoA | cytosol | 1.1.1.211, 1.1.1.35 | ACP_RS05000 | -
rxn00178_c0: Acetyl-CoA:acetyl-CoA C-acetyltransferase | 2 Acetyl-CoA ⇌ CoA + Acetoacetyl-CoA | cytosol | 2.3.1.9 | (ACP_RS10995 and ACP_RS13430) or (ACP_RS10995 and ACP_RS13430) | -
rxn02167_c0: (S)-3-Hydroxybutanoyl-CoA hydro-lyase | (S)-3-Hydroxybutyryl-CoA ⇌ H2O + Crotonyl-CoA | cytosol | 4.2.1.-, 4.2.1.17, 4.2.1.55 | ACP_RS07975 and ACP_RS11100 | -

Genes: ACP_RS05000, ACP_RS10995, ACP_RS13430, ACP_RS07975, ACP_RS11100